Path2Models BMID000000142326: Glucosinolate biosynthesis
Organism: Natronococcus occultus SP4
3 reactions and 3 genes.
The model assigns no subsystems; reactions are grouped by the KEGG pathway of their KEGG reaction, so a group may be only a fragment of its pathway. Arrows are two-way because the pipeline did not curate directions.

1. L-Valine:2-oxoglutarate aminotransferase (MNXR32586_i), EC 2.6.1.42, 2.6.1.6
   3-methyl-2-oxobutanoate + L-glutamate ⇌ L-valine zwitterion + 2-oxoglutarate  (intracellular)
   Genes: NATOC_RS03320 or NATOC_RS12610 or NATOC_RS07440
   KEGG R01214

2. L-Isoleucine:2-oxoglutarate aminotransferase (MNXR31743_i), EC 2.6.1.42, 2.6.1.67
   2-oxoglutarate + L-isoleucine zwitterion ⇌ (S)-3-methyl-2-oxovalerate + L-glutamate  (intracellular)
   Genes: NATOC_RS03320 or NATOC_RS12610 or NATOC_RS07440
   KEGG R02199

3. L-Leucine:2-oxoglutarate aminotransferase (MNXR31792_i), EC 2.6.1.42, 2.6.1.6, 2.6.1.67
   4-methyl-2-oxopentanoate + L-glutamate ⇌ L-leucine zwitterion + 2-oxoglutarate  (intracellular)
   Genes: NATOC_RS03320 or NATOC_RS12610 or NATOC_RS07440
   KEGG R01090

Genes: NATOC_RS03320, NATOC_RS12610, NATOC_RS07440